Oxidative Phosphorylation in an organism or community that the file does not name
Subsystem of P1_C1 (Mvgnu/glyclact), a genome-scale metabolic model of an organism or community that the file does not name. It holds 54 reactions and 116 genes.
The model file names no subsystems; reactions are grouped by the subsystem or pathway that their identifiers have in BiGG, VMH, KEGG or MetaCyc, so a group may be only a fragment of its pathway.

- ADP [cytosol] + 4 H+ [periplasm] + Phosphate [cytosol] <-> ATP [cytosol] + H2O [cytosol] + 3 H+ [cytosol]. ATP synthase (four protons for one ATP) (periplasm) (EC 3.6.3.14), encoded by (PJILOCCA_01808 and PJILOCCA_01809 and PJILOCCA_01810 and PJILOCCA_01811 and PJILOCCA_01813 and PJILOCCA_01814) or (PJILOCCA_01808 and PJILOCCA_01809 and PJILOCCA_01810 and PJILOCCA_01811 and PJILOCCA_01812 and PJILOCCA_01813 and PJILOCCA_01814 and PJILOCCA_01815) or (PJILOCCA_01808 and PJILOCCA_01809 and PJILOCCA_01810 and PJILOCCA_01811 and PJILOCCA_01812 and PJILOCCA_01813 and PJILOCCA_01814 and PJILOCCA_01815 and PJILOCCA_01816).
- 2 H+ [cytosol] + 0.5 O2 [cytosol] + Ubiquinol-8 [cytosol] -> H2O [cytosol] + 2 H+ [periplasm] + Ubiquinone-8 [cytosol]. Cytochrome oxidase bd (ubiquinol-8: 2 protons) (periplasm), encoded by PJILOCCA_00829 or (PJILOCCA_00828 and PJILOCCA_00829) or (PJILOCCA_01280 and PJILOCCA_01281) or (PJILOCCA_02755 and PJILOCCA_02756) or (PJILOCCA_00827 and PJILOCCA_00828 and PJILOCCA_00829).
- 4 H+ [cytosol] + 0.5 O2 [cytosol] + Ubiquinol-8 [cytosol] -> H2O [cytosol] + 4 H+ [periplasm] + Ubiquinone-8 [cytosol]. Cytochrome oxidase bo3 (ubiquinol-8: 4 protons) (periplasm), encoded by (PJILOCCA_01150 and PJILOCCA_01151 and PJILOCCA_01152) or (PJILOCCA_01150 and PJILOCCA_01151 and PJILOCCA_01152 and PJILOCCA_01153).
- Formate [periplasm] + 2 H+ [cytosol] + Ubiquinone-8 [cytosol] -> CO2 [periplasm] + H+ [periplasm] + Ubiquinol-8 [cytosol]. Formate dehydrogenase (quinone-8) (periplasm), encoded by (PJILOCCA_02808 and PJILOCCA_02809 and PJILOCCA_02810) or (PJILOCCA_02808 and PJILOCCA_04216 and PJILOCCA_04217) or (PJILOCCA_04216 and PJILOCCA_04217 and PJILOCCA_04218).
- Formate [periplasm] + 2 H+ [cytosol] + Ubiquinone-8 [cytosol] -> CO2 [cytosol] + H+ [periplasm] + Ubiquinol-8 [cytosol]. Formate dehydrogenase (quinone-8) (periplasm) (EC 1.2.2.1), encoded by (PJILOCCA_02808 and PJILOCCA_02809 and PJILOCCA_02810) or (PJILOCCA_04216 and PJILOCCA_04217 and PJILOCCA_04218).
- Glycerol 3-phosphate + Ubiquinone-8 -> Dihydroxyacetone phosphate + Ubiquinol-8 in the cytosol. Glycerol-3-phosphate dehydrogenase (ubiquinone-8), encoded by PJILOCCA_01488 or (PJILOCCA_02392 and PJILOCCA_02393 and PJILOCCA_02394).
- D-Glucose [periplasm] + H2O [periplasm] + Ubiquinone-8 [cytosol] -> D-Gluconate [periplasm] + H+ [periplasm] + Ubiquinol-8 [cytosol]. Glucose dehydrogenase (ubiquinone-8 as acceptor) (periplasm), encoded by PJILOCCA_00703 or PJILOCCA_03385.
- Hydrogen [cytosol] + 2 H+ [cytosol] + Ubiquinone-8 [cytosol] -> 2 H+ [periplasm] + Ubiquinol-8 [cytosol]. Hydrogenase (ubiquinone-8: 2 protons) (periplasm), encoded by PJILOCCA_01274 or (PJILOCCA_01274 and PJILOCCA_01275) or (PJILOCCA_02938 and PJILOCCA_02941) or (PJILOCCA_01274 and PJILOCCA_01275 and PJILOCCA_01276) or (PJILOCCA_02938 and PJILOCCA_02939 and PJILOCCA_02940 and PJILOCCA_02941) or (PJILOCCA_04147 and PJILOCCA_04148 and PJILOCCA_04149 and PJILOCCA_04150) or (PJILOCCA_04145 and PJILOCCA_04146 and PJILOCCA_04147 and PJILOCCA_04149 and PJILOCCA_04150) or (PJILOCCA_04145 and PJILOCCA_04146 and PJILOCCA_04147 and PJILOCCA_04148 and PJILOCCA_04149 and PJILOCCA_04150).
- D-Lactate + Ubiquinone-8 -> Pyruvate + Ubiquinol-8 in the cytosol. D-lactate dehydrogenase, encoded by PJILOCCA_02506.
- H2O + Pyruvate + Ubiquinone-8 -> Acetate + CO2 + Ubiquinol-8 in the cytosol. Pyruvate oxidase, encoded by PJILOCCA_02545.
- L-Lactate + Ubiquinone-8 -> Pyruvate + Ubiquinol-8 in the cytosol. L-Lactate dehydrogenase (ubiquinone) (EC 1.1.2.3), encoded by PJILOCCA_01649 or (PJILOCCA_03506 and PJILOCCA_03507 and PJILOCCA_03508).
- 4 H+ [cytosol] + Nicotinamide adenine dinucleotide - reduced [cytosol] + Ubiquinone-8 [cytosol] -> 3 H+ [periplasm] + Nicotinamide adenine dinucleotide [cytosol] + Ubiquinol-8 [cytosol]. NADH dehydrogenase (ubiquinone-8 & 3 protons) (periplasm) (EC 1.6.5.3), encoded by (PJILOCCA_02352 and PJILOCCA_02353 and PJILOCCA_02355 and PJILOCCA_02358 and PJILOCCA_02359 and PJILOCCA_02361) or (PJILOCCA_02351 and PJILOCCA_02352 and PJILOCCA_02353 and PJILOCCA_02354 and PJILOCCA_02355 and PJILOCCA_02358 and PJILOCCA_02359 and PJILOCCA_02360 and PJILOCCA_02361 and PJILOCCA_02362 and PJILOCCA_02363) or (PJILOCCA_02351 and PJILOCCA_02352 and PJILOCCA_02353 and PJILOCCA_02354 and PJILOCCA_02355 and PJILOCCA_02357 and PJILOCCA_02358 and PJILOCCA_02359 and PJILOCCA_02360 and PJILOCCA_02361 and PJILOCCA_02362 and PJILOCCA_02363) or (PJILOCCA_02352 and PJILOCCA_02353 and PJILOCCA_02354 and PJILOCCA_02355 and PJILOCCA_02357 and PJILOCCA_02358 and PJILOCCA_02359 and PJILOCCA_02360 and PJILOCCA_02361 and PJILOCCA_02362 and PJILOCCA_02363 and PJILOCCA_02364) or (PJILOCCA_02351 and PJILOCCA_02352 and PJILOCCA_02353 and PJILOCCA_02354 and PJILOCCA_02355 and PJILOCCA_02357 and PJILOCCA_02358 and PJILOCCA_02359 and PJILOCCA_02360 and PJILOCCA_02361 and PJILOCCA_02362 and PJILOCCA_02363 and PJILOCCA_02364).
- H+ + Nicotinamide adenine dinucleotide - reduced + Ubiquinone-8 -> Nicotinamide adenine dinucleotide + Ubiquinol-8 in the cytosol. NADH dehydrogenase (ubiquinone-8 ), encoded by PJILOCCA_00398 or PJILOCCA_00506 or PJILOCCA_01560 or PJILOCCA_01797 or PJILOCCA_03298.
- H+ + Nicotinamide adenine dinucleotide phosphate - reduced + Ubiquinone-8 -> Nicotinamide adenine dinucleotide phosphate + Ubiquinol-8 in the cytosol. NADPH Quinone Reductase (Ubiquinone-8), encoded by PJILOCCA_02964 or PJILOCCA_04353.
- Nicotinamide adenine dinucleotide + Nicotinamide adenine dinucleotide phosphate - reduced -> Nicotinamide adenine dinucleotide - reduced + Nicotinamide adenine dinucleotide phosphate in the cytosol. NAD transhydrogenase (EC 1.6.1.1, 1.6.1.2, 1.6.1.3), encoded by PJILOCCA_04306 or (PJILOCCA_02890 and PJILOCCA_02891).
- 2 H+ [cytosol] + Nitrate [cytosol] + Ubiquinol-8 [cytosol] -> H2O [cytosol] + 2 H+ [periplasm] + Nitrite [cytosol] + Ubiquinone-8 [cytosol]. Nitrate reductase (Ubiquinol-8) (periplasm), encoded by (PJILOCCA_02258 and PJILOCCA_02259 and PJILOCCA_02260 and PJILOCCA_02261) or (PJILOCCA_02796 and PJILOCCA_02797 and PJILOCCA_02798 and PJILOCCA_02799).
- 5 H+ + 3 Nicotinamide adenine dinucleotide - reduced + Nitrite -> 2 H2O + 3 Nicotinamide adenine dinucleotide + Ammonium in the cytosol. Nitrite Reductase (NADH) (EC 1.7.1.15, 1.7.1.4), encoded by PJILOCCA_01445 or (PJILOCCA_01445 and PJILOCCA_01446).
- ATP + Phosphate -> ADP + Diphosphate in the cytosol. Polyphosphate kinase, encoded by PJILOCCA_03759.
- ATP + Diphosphate -> ADP + Inorganic triphosphate in the cytosol. Polyphosphate kinase, encoded by PJILOCCA_03759.
- 2 O2 + Ubiquinol-8 -> 2 H+ + 2 Superoxide anion + Ubiquinone-8 in the cytosol. Quinol monooxygenase (Ubiquinol-8), encoded by PJILOCCA_02965.
- Flavin adenine dinucleotide reduced + Ubiquinone-8 -> Flavin adenine dinucleotide oxidized + Ubiquinol-8 in the cytosol. Succinate dehyrdogenase, encoded by PJILOCCA_00130.
- Ubiquinone-8 + Succinate -> Fumarate + Ubiquinol-8 in the cytosol. Succinate dehydrogenase (irreversible), encoded by (PJILOCCA_00858 and PJILOCCA_00859) or (PJILOCCA_00858 and PJILOCCA_00859 and PJILOCCA_00860) or (PJILOCCA_00858 and PJILOCCA_00859 and PJILOCCA_00860 and PJILOCCA_00861).
- Ubiquinol-8 [cytosol] + Tetrathionate [periplasm] -> 2 H+ [periplasm] + Ubiquinone-8 [cytosol] + 2 Thiosulfate [periplasm]. Tetrathionate Dehydrogenase ubiquinone 8  periplasm, encoded by PJILOCCA_00095 and PJILOCCA_00096 and PJILOCCA_00097.
- 2 H+ [periplasm] + Menaquinol 8 [cytosol] + Thiosulfate [periplasm] -> Hydrogen sulfide [periplasm] + 2 H+ [cytosol] + Menaquinone 8 [cytosol] + Sulfite [periplasm]. Thiosulfate Dehydrogenase menaquinone 8  periplasm, encoded by PJILOCCA_01851 and PJILOCCA_01852 and PJILOCCA_01853.
- Formate [periplasm] + 2 H+ [cytosol] + Menaquinone 8 [cytosol] -> CO2 [periplasm] + H+ [periplasm] + Menaquinol 8 [cytosol]. Formate Dehydrogenase (menaquinone-8) (periplasm), encoded by (PJILOCCA_02808 and PJILOCCA_02809 and PJILOCCA_02810) or (PJILOCCA_02808 and PJILOCCA_04216 and PJILOCCA_04217) or (PJILOCCA_04216 and PJILOCCA_04217 and PJILOCCA_04218).
- 2 H+ [cytosol] + Menaquinol 8 [cytosol] + 0.5 O2 [cytosol] -> H2O [cytosol] + 2 H+ [periplasm] + Menaquinone 8 [cytosol]. Cytochrome oxidase bd (menaquinol-8: 2 protons) (periplasm), encoded by PJILOCCA_00829 or PJILOCCA_04528 or (PJILOCCA_01280 and PJILOCCA_01281).
- Formate [periplasm] + 2 H+ [cytosol] + Menaquinone 8 [cytosol] -> CO2 [cytosol] + H+ [periplasm] + Menaquinol 8 [cytosol]. Formate Dehydrogenase (menaquinone-8) (periplasm) (EC 1.2.2.1), encoded by (PJILOCCA_02808 and PJILOCCA_02809 and PJILOCCA_02810) or (PJILOCCA_04216 and PJILOCCA_04217 and PJILOCCA_04218).
- Dimethyl sulfoxide [periplasm] + Menaquinol 8 [cytosol] -> Dimethyl sulfide [periplasm] + H2O [periplasm] + Menaquinone 8 [cytosol]. Dimethyl sulfoxide reductase (Menaquinol 8) (periplasm), encoded by PJILOCCA_00091 or PJILOCCA_01036 or (PJILOCCA_01036 and PJILOCCA_01037) or (PJILOCCA_00618 and PJILOCCA_00619 and PJILOCCA_00620) or (PJILOCCA_02870 and PJILOCCA_02871 and PJILOCCA_02872).
- Glycerol 3-phosphate + Menaquinone 8 -> Dihydroxyacetone phosphate + Menaquinol 8 in the cytosol. Glycerol-3-phosphate dehydrogenase (menaquinone-8), encoded by PJILOCCA_02392 and PJILOCCA_02393 and PJILOCCA_02394.
- 2 H+ [cytosol] + Menaquinol 8 [cytosol] + Nitrate [cytosol] -> H2O [cytosol] + 2 H+ [periplasm] + Menaquinone 8 [cytosol] + Nitrite [cytosol]. Nitrate reductase (Menaquinol-8) (periplasm), encoded by (PJILOCCA_02258 and PJILOCCA_02259 and PJILOCCA_02260 and PJILOCCA_02261) or (PJILOCCA_02796 and PJILOCCA_02797 and PJILOCCA_02798 and PJILOCCA_02799).
- Hydrogen [cytosol] + 2 H+ [cytosol] + Menaquinone 8 [cytosol] -> 2 H+ [periplasm] + Menaquinol 8 [cytosol]. Hydrogenase (menaquinone8: 2 protons) (periplasm), encoded by PJILOCCA_01274 or (PJILOCCA_01274 and PJILOCCA_01275) or (PJILOCCA_02938 and PJILOCCA_02941) or (PJILOCCA_01274 and PJILOCCA_01275 and PJILOCCA_01276) or (PJILOCCA_02938 and PJILOCCA_02939 and PJILOCCA_02940 and PJILOCCA_02941).
- Menaquinol 8 + 2 O2 -> 2 H+ + Menaquinone 8 + 2 Superoxide anion in the cytosol. Quinol monooxygenase (menaquinol 8), encoded by PJILOCCA_02965.
- L-Lactate + Menaquinone 8 -> Menaquinol 8 + Pyruvate in the cytosol. L-Lactate dehydrogenase (menaquinone) (EC 1.1.2.3), encoded by PJILOCCA_01649 or (PJILOCCA_03506 and PJILOCCA_03507 and PJILOCCA_03508).
- Menaquinol 8 [cytosol] + Tetrathionate [periplasm] -> 2 H+ [periplasm] + Menaquinone 8 [cytosol] + 2 Thiosulfate [periplasm]. Tetrathionate Dehydrogenase menaquinone 8  periplasm, encoded by PJILOCCA_00095 and PJILOCCA_00096 and PJILOCCA_00097.
- H+ + Menaquinone 8 + Nicotinamide adenine dinucleotide - reduced -> Menaquinol 8 + Nicotinamide adenine dinucleotide in the cytosol. NADH dehydrogenase (menaquinone-8 & 0 protons), encoded by PJILOCCA_00398 or PJILOCCA_00506 or PJILOCCA_01560 or PJILOCCA_01797 or PJILOCCA_03298.
- H+ [periplasm] + Menaquinol 8 [cytosol] + Trimethylamine N-oxide [periplasm] -> H2O [periplasm] + Menaquinone 8 [cytosol] + Trimethylamine [periplasm]. Trimethylamine N-oxide reductase (menaquinol 8) (periplasm), encoded by PJILOCCA_01036 or (PJILOCCA_01036 and PJILOCCA_01037) or (PJILOCCA_01040 and PJILOCCA_01041).
- 4 H+ [cytosol] + Menaquinone 8 [cytosol] + Nicotinamide adenine dinucleotide - reduced [cytosol] -> 3 H+ [periplasm] + Menaquinol 8 [cytosol] + Nicotinamide adenine dinucleotide [cytosol]. NADH dehydrogenase (menaquinone-8 & 3 protons) (periplasm) (EC 1.6.5.3), encoded by (PJILOCCA_02352 and PJILOCCA_02353 and PJILOCCA_02355 and PJILOCCA_02358 and PJILOCCA_02359 and PJILOCCA_02361) or (PJILOCCA_02351 and PJILOCCA_02352 and PJILOCCA_02353 and PJILOCCA_02354 and PJILOCCA_02355 and PJILOCCA_02358 and PJILOCCA_02359 and PJILOCCA_02360 and PJILOCCA_02361 and PJILOCCA_02362 and PJILOCCA_02363) or (PJILOCCA_02351 and PJILOCCA_02352 and PJILOCCA_02353 and PJILOCCA_02354 and PJILOCCA_02355 and PJILOCCA_02357 and PJILOCCA_02358 and PJILOCCA_02359 and PJILOCCA_02360 and PJILOCCA_02361 and PJILOCCA_02362 and PJILOCCA_02363) or (PJILOCCA_02352 and PJILOCCA_02353 and PJILOCCA_02354 and PJILOCCA_02355 and PJILOCCA_02357 and PJILOCCA_02358 and PJILOCCA_02359 and PJILOCCA_02360 and PJILOCCA_02361 and PJILOCCA_02362 and PJILOCCA_02363 and PJILOCCA_02364) or (PJILOCCA_02351 and PJILOCCA_02352 and PJILOCCA_02353 and PJILOCCA_02354 and PJILOCCA_02355 and PJILOCCA_02357 and PJILOCCA_02358 and PJILOCCA_02359 and PJILOCCA_02360 and PJILOCCA_02361 and PJILOCCA_02362 and PJILOCCA_02363 and PJILOCCA_02364).
- Menaquinol 8 [cytosol] + Trithionate [periplasm] -> 4 H+ [cytosol] + Menaquinone 8 [cytosol] + Sulfite [periplasm] + Thiosulfate [periplasm]. Trithionate Reductase, encoded by PJILOCCA_00095 and PJILOCCA_00096 and PJILOCCA_00097.
- H+ + Menaquinone 8 + Nicotinamide adenine dinucleotide phosphate - reduced -> Menaquinol 8 + Nicotinamide adenine dinucleotide phosphate in the cytosol. NADPH Quinone Reductase (Menaquinone-8), encoded by PJILOCCA_02964.
- 2-Demethylmenaquinol 8 [cytosol] + 2 H+ [periplasm] + Thiosulfate [periplasm] -> 2-Demethylmenaquinone 8 [cytosol] + Hydrogen sulfide [periplasm] + 2 H+ [cytosol] + Sulfite [periplasm]. Thiosulfate Dehydrogenase Demethylmenaquinol 8  periplasm, encoded by PJILOCCA_01851 and PJILOCCA_01852 and PJILOCCA_01853.
- 2-Demethylmenaquinone 8 + Glycerol 3-phosphate -> 2-Demethylmenaquinol 8 + Dihydroxyacetone phosphate in the cytosol. Glycerol-3-phosphate dehydrogenase (demethylmenaquinone-8) (EC 1.1.99.5), encoded by PJILOCCA_02392 and PJILOCCA_02393 and PJILOCCA_02394.
- 2-Demethylmenaquinol 8 [cytosol] + Dimethyl sulfoxide [periplasm] -> 2-Demethylmenaquinone 8 [cytosol] + Dimethyl sulfide [periplasm] + H2O [periplasm]. Dimethyl sulfoxide reductase (Demethylmenaquinol 8) (periplasm), encoded by PJILOCCA_00091 or PJILOCCA_01036 or (PJILOCCA_01036 and PJILOCCA_01037) or (PJILOCCA_00618 and PJILOCCA_00619 and PJILOCCA_00620).
- 2-Demethylmenaquinone 8 [cytosol] + Hydrogen [cytosol] + 2 H+ [cytosol] -> 2-Demethylmenaquinol 8 [cytosol] + 2 H+ [periplasm]. Hydrogenase (Demethylmenaquinone-8: 2 protons) (periplasm) (EC 1.18.99.1), encoded by PJILOCCA_01274 or (PJILOCCA_01274 and PJILOCCA_01275) or (PJILOCCA_02938 and PJILOCCA_02941) or (PJILOCCA_01274 and PJILOCCA_01275 and PJILOCCA_01276) or (PJILOCCA_02938 and PJILOCCA_02939 and PJILOCCA_02940 and PJILOCCA_02941).
- 2-Demethylmenaquinol 8 [cytosol] + Tetrathionate [periplasm] -> 2-Demethylmenaquinone 8 [cytosol] + 2 H+ [periplasm] + 2 Thiosulfate [periplasm]. Tetrathionate Dehydrogenase Demethylmenaquinol 8 periplasm, encoded by PJILOCCA_00095 and PJILOCCA_00096 and PJILOCCA_00097.
- 2-Demethylmenaquinone 8 [cytosol] + 4 H+ [cytosol] + Nicotinamide adenine dinucleotide - reduced [cytosol] -> 2-Demethylmenaquinol 8 [cytosol] + 3 H+ [periplasm] + Nicotinamide adenine dinucleotide [cytosol]. NADH dehydrogenase (demethylmenaquinone-8 & 3 protons) (periplasm) (EC 1.6.5.3), encoded by (PJILOCCA_02352 and PJILOCCA_02353 and PJILOCCA_02355 and PJILOCCA_02358 and PJILOCCA_02359 and PJILOCCA_02361) or (PJILOCCA_02351 and PJILOCCA_02352 and PJILOCCA_02353 and PJILOCCA_02354 and PJILOCCA_02355 and PJILOCCA_02358 and PJILOCCA_02359 and PJILOCCA_02360 and PJILOCCA_02361 and PJILOCCA_02362 and PJILOCCA_02363) or (PJILOCCA_02351 and PJILOCCA_02352 and PJILOCCA_02353 and PJILOCCA_02354 and PJILOCCA_02355 and PJILOCCA_02357 and PJILOCCA_02358 and PJILOCCA_02359 and PJILOCCA_02360 and PJILOCCA_02361 and PJILOCCA_02362 and PJILOCCA_02363) or (PJILOCCA_02352 and PJILOCCA_02353 and PJILOCCA_02354 and PJILOCCA_02355 and PJILOCCA_02357 and PJILOCCA_02358 and PJILOCCA_02359 and PJILOCCA_02360 and PJILOCCA_02361 and PJILOCCA_02362 and PJILOCCA_02363 and PJILOCCA_02364) or (PJILOCCA_02351 and PJILOCCA_02352 and PJILOCCA_02353 and PJILOCCA_02354 and PJILOCCA_02355 and PJILOCCA_02357 and PJILOCCA_02358 and PJILOCCA_02359 and PJILOCCA_02360 and PJILOCCA_02361 and PJILOCCA_02362 and PJILOCCA_02363 and PJILOCCA_02364).
- 2-Demethylmenaquinol 8 [cytosol] + H+ [periplasm] + Trimethylamine N-oxide [periplasm] -> 2-Demethylmenaquinone 8 [cytosol] + H2O [periplasm] + Trimethylamine [periplasm]. Trimethylamine N-oxide reductase (demethylmenaquinol 8) (periplasm), encoded by PJILOCCA_01036 or (PJILOCCA_01036 and PJILOCCA_01037) or (PJILOCCA_01040 and PJILOCCA_01041).
- 2-Demethylmenaquinone 8 + H+ + Nicotinamide adenine dinucleotide - reduced -> 2-Demethylmenaquinol 8 + Nicotinamide adenine dinucleotide in the cytosol. NADH dehydrogenase (demethylmenaquinone-8 & 0 protons), encoded by PJILOCCA_00398 or PJILOCCA_00506 or PJILOCCA_01560 or PJILOCCA_01797 or PJILOCCA_03298.
- 2-Demethylmenaquinone 8 + H+ + Nicotinamide adenine dinucleotide phosphate - reduced -> 2-Demethylmenaquinol 8 + Nicotinamide adenine dinucleotide phosphate in the cytosol. NADPH Quinone Reductase (2-Demethylmenaquinone-8), encoded by PJILOCCA_02964.
- 2 H+ [periplasm] + Ubiquinol-8 [cytosol] + Thiosulfate [periplasm] -> Hydrogen sulfide [periplasm] + 2 H+ [cytosol] + Ubiquinone-8 [cytosol] + Sulfite [periplasm]. Thiosulfate Dehydrogenase ubiquinone 8  periplasm, encoded by PJILOCCA_01851 and PJILOCCA_01852 and PJILOCCA_01853.
- 2 H+ [periplasm] + Nicotinamide adenine dinucleotide - reduced [cytosol] + Nicotinamide adenine dinucleotide phosphate [cytosol] -> 2 H+ [cytosol] + Nicotinamide adenine dinucleotide [cytosol] + Nicotinamide adenine dinucleotide phosphate - reduced [cytosol]. NAD(P) transhydrogenase (periplasm) (EC 1.6.1.1), encoded by PJILOCCA_02890 and PJILOCCA_02891.
- H+ + Nicotinamide adenine dinucleotide phosphate - reduced + Oxidized thioredoxin -> Nicotinamide adenine dinucleotide phosphate + Reduced thioredoxin in the cytosol. Thioredoxin reductase (NADPH) (EC 1.6.4.5, 1.8.1.9), encoded by PJILOCCA_00511 or PJILOCCA_01074 or PJILOCCA_03849 or (PJILOCCA_00627 and PJILOCCA_03849) or (PJILOCCA_00627 and PJILOCCA_04625).
- Ubiquinol-8 [cytosol] + Trithionate [extracellular space] -> 4 H+ [cytosol] + Ubiquinone-8 [cytosol] + Sulfite [extracellular space] + Thiosulfate [extracellular space]. Trithionate Reductase, encoded by PJILOCCA_00095 and PJILOCCA_00096 and PJILOCCA_00097.
- L-Carnitine + Crotonobetainyl-CoA <-> L-Carnitinyl-CoA + Crotonobetaine in the cytosol. Crotonobetainyl-CoA: carnitine CoA transferase (EC 2.8.3.21), encoded by PJILOCCA_03289.
- L-Carnitinyl-CoA <-> Crotonobetainyl-CoA + H2O in the cytosol. Carnityl-CoA dehydratse (EC 4.2.1.149), encoded by PJILOCCA_03287.